Metabolic pathways - Burkholderia pyrrocinia (part 1 of 10)
KEGG pathway bpyr01100
Organism: Burkholderia pyrrocinia (Prokaryotes > Bacteria > Betaproteobacteria > Burkholderia)
Genes are placed on KEGG's reference pathway by orthology. The organism may not use every step.
Class: Pathway map

[Fatty acid biosynthesis, elongation (module M00083, complete in this genome)]
(1) Acetyl-[acyl-carrier protein] + Malonyl-[acyl-carrier protein] <=> Acetoacetyl-[acp]. Acetyl-[acyl-carrier protein] + Malonyl-[acyl-carrier protein] <=> Acetoacetyl-[acp] + CO2 + Acyl-carrier protein (R04355, EC 2.3.1.179, 2.3.1.41). Catalysed by 3-oxoacyl-[acyl-carrier-protein] synthase I: ABD05_03865, ABD05_21280; 3-oxoacyl-[acyl-carrier-protein] synthase II: ABD05_11240.
(2) Acetoacetyl-[acp] <=> (3R)-3-Hydroxybutanoyl-[acyl-carrier protein]. (3R)-3-Hydroxybutanoyl-[acyl-carrier protein] + NADP+ <=> Acetoacetyl-[acp] + NADPH + H+ (R04533, EC 1.1.1.100). Catalysed by 3-oxoacyl-[acyl-carrier protein] reductase: ABD05_01495, ABD05_01920, fabG (ABD05_02120), ABD05_02450, ABD05_03825, fabG (ABD05_11230), ABD05_12905, ABD05_18670, ABD05_20510, ABD05_25720, ABD05_27745, ABD05_33130.
(3) (3R)-3-Hydroxybutanoyl-[acyl-carrier protein] <=> But-2-enoyl-[acyl-carrier protein]. (3R)-3-Hydroxybutanoyl-[acyl-carrier protein] <=> But-2-enoyl-[acyl-carrier protein] + H2O (R04428, EC 4.2.1.59). Catalysed by 3-hydroxyacyl-[acyl-carrier-protein] dehydratase: fabZ (ABD05_16235).
(4) But-2-enoyl-[acyl-carrier protein] <=> Butyryl-[acp]. Butyryl-[acp] + NAD+ <=> But-2-enoyl-[acyl-carrier protein] + NADH + H+ (R04429, EC 1.3.1.9). Catalysed by enoyl-[acyl-carrier protein] reductase I: ABD05_25380; enoyl-[acyl-carrier protein] reductase / trans-2-enoyl-CoA reductase (NAD+): ABD05_22460. Alternatively: Butyryl-[acp] + NADP+ <=> But-2-enoyl-[acyl-carrier protein] + NADPH + H+ (R04430, EC 1.3.1.10). Catalysed by enoyl-[acyl-carrier protein] reductase I: ABD05_25380.
(5) Butyryl-[acp] + Malonyl-[acyl-carrier protein] <=> 3-Oxohexanoyl-[acp]. Butyryl-[acp] + Malonyl-[acyl-carrier protein] <=> 3-Oxohexanoyl-[acp] + CO2 + Acyl-carrier protein (R04952, EC 2.3.1.179, 2.3.1.41). Catalysed by 3-oxoacyl-[acyl-carrier-protein] synthase I: ABD05_03865, ABD05_21280; 3-oxoacyl-[acyl-carrier-protein] synthase II: ABD05_11240.
(6) 3-Oxohexanoyl-[acp] <=> (3R)-3-Hydroxyhexanoyl-[acyl-carrier protein]. (3R)-3-Hydroxyhexanoyl-[acyl-carrier protein] + NADP+ <=> 3-Oxohexanoyl-[acp] + NADPH + H+ (R04953, EC 1.1.1.100). Catalysed by 3-oxoacyl-[acyl-carrier protein] reductase: ABD05_01495, ABD05_01920, fabG, ABD05_02450, ABD05_03825, ABD05_12905, ABD05_18670, ABD05_20510, ABD05_25720, ABD05_27745, ABD05_33130.
(7) (3R)-3-Hydroxyhexanoyl-[acyl-carrier protein] <=> trans-Hex-2-enoyl-[acp]. (3R)-3-Hydroxyhexanoyl-[acyl-carrier protein] <=> trans-Hex-2-enoyl-[acp] + H2O (R04954, EC 4.2.1.59). Catalysed by 3-hydroxyacyl-[acyl-carrier-protein] dehydratase: fabZ.
(8) trans-Hex-2-enoyl-[acp] <=> Hexanoyl-[acp]. Hexanoyl-[acp] + NAD+ <=> trans-Hex-2-enoyl-[acp] + NADH + H+ (R04955, EC 1.3.1.9). Catalysed by enoyl-[acyl-carrier protein] reductase I: ABD05_25380; enoyl-[acyl-carrier protein] reductase / trans-2-enoyl-CoA reductase (NAD+): ABD05_22460. Alternatively: Hexanoyl-[acp] + NADP+ <=> trans-Hex-2-enoyl-[acp] + NADPH + H+ (R04956, EC 1.3.1.10). Catalysed by enoyl-[acyl-carrier protein] reductase I: ABD05_25380.
(9) Hexanoyl-[acp] + Malonyl-[acyl-carrier protein] <=> 3-Oxooctanoyl-[acp]. Hexanoyl-[acp] + Malonyl-[acyl-carrier protein] <=> 3-Oxooctanoyl-[acp] + CO2 + Acyl-carrier protein (R04957, EC 2.3.1.179, 2.3.1.41). Catalysed by 3-oxoacyl-[acyl-carrier-protein] synthase I: ABD05_03865, ABD05_21280; 3-oxoacyl-[acyl-carrier-protein] synthase II: ABD05_11240.
(10) 3-Oxooctanoyl-[acp] <=> (3R)-3-Hydroxyoctanoyl-[acyl-carrier protein]. (3R)-3-Hydroxyoctanoyl-[acyl-carrier protein] + NADP+ <=> 3-Oxooctanoyl-[acp] + NADPH + H+ (R04536, EC 1.1.1.100). Catalysed by 3-oxoacyl-[acyl-carrier protein] reductase: ABD05_01495, ABD05_01920, fabG, ABD05_02450, ABD05_03825, ABD05_12905, ABD05_18670, ABD05_20510, ABD05_25720, ABD05_27745, ABD05_33130.
(11) (3R)-3-Hydroxyoctanoyl-[acyl-carrier protein] <=> trans-Oct-2-enoyl-[acp]. (3R)-3-Hydroxyoctanoyl-[acyl-carrier protein] <=> trans-Oct-2-enoyl-[acp] + H2O (R04537, EC 4.2.1.59). Catalysed by 3-hydroxyacyl-[acyl-carrier-protein] dehydratase: fabZ.
(12) trans-Oct-2-enoyl-[acp] <=> Octanoyl-[acp]. Octanoyl-[acp] + NAD+ <=> trans-Oct-2-enoyl-[acp] + NADH + H+ (R04958, EC 1.3.1.9). Catalysed by enoyl-[acyl-carrier protein] reductase I: ABD05_25380; enoyl-[acyl-carrier protein] reductase / trans-2-enoyl-CoA reductase (NAD+): ABD05_22460. Alternatively: Octanoyl-[acp] + NADP+ <=> trans-Oct-2-enoyl-[acp] + NADPH + H+ (R04959, EC 1.3.1.10). Catalysed by enoyl-[acyl-carrier protein] reductase I: ABD05_25380.
(13) Octanoyl-[acp] + Malonyl-[acyl-carrier protein] <=> 3-Oxodecanoyl-[acp]. Octanoyl-[acp] + Malonyl-[acyl-carrier protein] <=> 3-Oxodecanoyl-[acp] + CO2 + Acyl-carrier protein (R04960, EC 2.3.1.179, 2.3.1.41). Catalysed by 3-oxoacyl-[acyl-carrier-protein] synthase I: ABD05_03865, ABD05_21280; 3-oxoacyl-[acyl-carrier-protein] synthase II: ABD05_11240.
(14) 3-Oxodecanoyl-[acp] <=> (3R)-3-Hydroxydecanoyl-[acyl-carrier protein]. (3R)-3-Hydroxydecanoyl-[acyl-carrier protein] + NADP+ <=> 3-Oxodecanoyl-[acp] + NADPH (R04534, EC 1.1.1.100). Catalysed by 3-oxoacyl-[acyl-carrier protein] reductase: ABD05_01495, ABD05_01920, fabG, ABD05_02450, ABD05_03825, ABD05_12905, ABD05_18670, ABD05_20510, ABD05_25720, ABD05_27745, ABD05_33130.
(15) (3R)-3-Hydroxydecanoyl-[acyl-carrier protein] <=> trans-Dec-2-enoyl-[acp]. (3R)-3-Hydroxydecanoyl-[acyl-carrier protein] <=> trans-Dec-2-enoyl-[acp] + H2O (R04535, EC 4.2.1.59). Catalysed by 3-hydroxyacyl-[acyl-carrier-protein] dehydratase: fabZ.
(16) trans-Dec-2-enoyl-[acp] <=> Decanoyl-[acp]. Decanoyl-[acp] + NAD+ <=> trans-Dec-2-enoyl-[acp] + NADH + H+ (R04961, EC 1.3.1.9). Catalysed by enoyl-[acyl-carrier protein] reductase I: ABD05_25380; enoyl-[acyl-carrier protein] reductase / trans-2-enoyl-CoA reductase (NAD+): ABD05_22460. Alternatively: Decanoyl-[acp] + NADP+ <=> trans-Dec-2-enoyl-[acp] + NADPH + H+ (R04962, EC 1.3.1.10). Catalysed by enoyl-[acyl-carrier protein] reductase I: ABD05_25380.
(17) Decanoyl-[acp] + Malonyl-[acyl-carrier protein] <=> 3-Oxododecanoyl-[acp]. Decanoyl-[acp] + Malonyl-[acyl-carrier protein] <=> 3-Oxododecanoyl-[acp] + CO2 + Acyl-carrier protein (R04963, EC 2.3.1.179, 2.3.1.41). Catalysed by 3-oxoacyl-[acyl-carrier-protein] synthase I: ABD05_03865, ABD05_21280; 3-oxoacyl-[acyl-carrier-protein] synthase II: ABD05_11240.
(18) 3-Oxododecanoyl-[acp] <=> (3R)-3-Hydroxydodecanoyl-[acyl-carrier protein]. (3R)-3-Hydroxydodecanoyl-[acyl-carrier protein] + NADP+ <=> 3-Oxododecanoyl-[acp] + NADPH + H+ (R04964, EC 1.1.1.100). Catalysed by 3-oxoacyl-[acyl-carrier protein] reductase: ABD05_01495, ABD05_01920, fabG, ABD05_02450, ABD05_03825, ABD05_12905, ABD05_18670, ABD05_20510, ABD05_25720, ABD05_27745, ABD05_33130.
(19) (3R)-3-Hydroxydodecanoyl-[acyl-carrier protein] <=> trans-Dodec-2-enoyl-[acp]. (3R)-3-Hydroxydodecanoyl-[acyl-carrier protein] <=> trans-Dodec-2-enoyl-[acp] + H2O (R04965, EC 4.2.1.59). Catalysed by 3-hydroxyacyl-[acyl-carrier-protein] dehydratase: fabZ.
(20) trans-Dodec-2-enoyl-[acp] <=> Dodecanoyl-[acyl-carrier protein]. Dodecanoyl-[acyl-carrier protein] + NAD+ <=> trans-Dodec-2-enoyl-[acp] + NADH + H+ (R04724, EC 1.3.1.9). Catalysed by enoyl-[acyl-carrier protein] reductase I: ABD05_25380; enoyl-[acyl-carrier protein] reductase / trans-2-enoyl-CoA reductase (NAD+): ABD05_22460. Alternatively: Dodecanoyl-[acyl-carrier protein] + NADP+ <=> trans-Dodec-2-enoyl-[acp] + NADPH + H+ (R04725, EC 1.3.1.10). Catalysed by enoyl-[acyl-carrier protein] reductase I: ABD05_25380.
(21) Dodecanoyl-[acyl-carrier protein] + Malonyl-[acyl-carrier protein] <=> 3-Oxotetradecanoyl-[acp]. Dodecanoyl-[acyl-carrier protein] + Malonyl-[acyl-carrier protein] <=> 3-Oxotetradecanoyl-[acp] + CO2 + Acyl-carrier protein (R04726, EC 2.3.1.179, 2.3.1.41). Catalysed by 3-oxoacyl-[acyl-carrier-protein] synthase I: ABD05_03865, ABD05_21280; 3-oxoacyl-[acyl-carrier-protein] synthase II: ABD05_11240.
(22) 3-Oxotetradecanoyl-[acp] <=> (3R)-3-Hydroxytetradecanoyl-[acyl-carrier protein]. (3R)-3-Hydroxytetradecanoyl-[acyl-carrier protein] + NADP+ <=> 3-Oxotetradecanoyl-[acp] + NADPH + H+ (R04566, EC 1.1.1.100). Catalysed by 3-oxoacyl-[acyl-carrier protein] reductase: ABD05_01495, ABD05_01920, fabG, ABD05_02450, ABD05_03825, ABD05_12905, ABD05_18670, ABD05_20510, ABD05_25720, ABD05_27745, ABD05_33130.
(23) (3R)-3-Hydroxytetradecanoyl-[acyl-carrier protein] <=> trans-Tetradec-2-enoyl-[acp]. (3R)-3-Hydroxytetradecanoyl-[acyl-carrier protein] <=> trans-Tetradec-2-enoyl-[acp] + H2O (R04568, EC 4.2.1.59). Catalysed by 3-hydroxyacyl-[acyl-carrier-protein] dehydratase: fabZ.
(24) trans-Tetradec-2-enoyl-[acp] <=> Tetradecanoyl-[acp]. Tetradecanoyl-[acp] + NAD+ <=> trans-Tetradec-2-enoyl-[acp] + NADH + H+ (R04966, EC 1.3.1.9). Catalysed by enoyl-[acyl-carrier protein] reductase I: ABD05_25380; enoyl-[acyl-carrier protein] reductase / trans-2-enoyl-CoA reductase (NAD+): ABD05_22460. Alternatively: Tetradecanoyl-[acp] + NADP+ <=> trans-Tetradec-2-enoyl-[acp] + NADPH + H+ (R04967, EC 1.3.1.10). Catalysed by enoyl-[acyl-carrier protein] reductase I: ABD05_25380.
(25) Tetradecanoyl-[acp] + Malonyl-[acyl-carrier protein] <=> 3-Oxohexadecanoyl-[acp]. Tetradecanoyl-[acp] + Malonyl-[acyl-carrier protein] <=> 3-Oxohexadecanoyl-[acp] + CO2 + Acyl-carrier protein (R04968, EC 2.3.1.179, 2.3.1.41). Catalysed by 3-oxoacyl-[acyl-carrier-protein] synthase I: ABD05_03865, ABD05_21280; 3-oxoacyl-[acyl-carrier-protein] synthase II: ABD05_11240.
(26) 3-Oxohexadecanoyl-[acp] <=> (3R)-3-Hydroxypalmitoyl-[acyl-carrier protein]. (3R)-3-Hydroxypalmitoyl-[acyl-carrier protein] + NADP+ <=> 3-Oxohexadecanoyl-[acp] + NADPH + H+ (R04543, EC 1.1.1.100). Catalysed by 3-oxoacyl-[acyl-carrier protein] reductase: ABD05_01495, ABD05_01920, fabG, ABD05_02450, ABD05_03825, ABD05_12905, ABD05_18670, ABD05_20510, ABD05_25720, ABD05_27745, ABD05_33130.
(27) (3R)-3-Hydroxypalmitoyl-[acyl-carrier protein] <=> trans-Hexadec-2-enoyl-[acp]. (3R)-3-Hydroxypalmitoyl-[acyl-carrier protein] <=> trans-Hexadec-2-enoyl-[acp] + H2O (R04544, EC 4.2.1.59). Catalysed by 3-hydroxyacyl-[acyl-carrier-protein] dehydratase: fabZ.
(28) trans-Hexadec-2-enoyl-[acp] <=> Hexadecanoyl-[acp]. Hexadecanoyl-[acp] + NAD+ <=> trans-Hexadec-2-enoyl-[acp] + NADH + H+ (R04969, EC 1.3.1.9). Catalysed by enoyl-[acyl-carrier protein] reductase I: ABD05_25380; enoyl-[acyl-carrier protein] reductase / trans-2-enoyl-CoA reductase (NAD+): ABD05_22460. Alternatively: Hexadecanoyl-[acp] + NADP+ <=> trans-Hexadec-2-enoyl-[acp] + NADPH + H+ (R04970, EC 1.3.1.10). Catalysed by enoyl-[acyl-carrier protein] reductase I: ABD05_25380.

[beta-Oxidation (module M00087, complete in this genome)]
(1) Palmitoyl-CoA <=> trans-Hexadec-2-enoyl-CoA. Palmitoyl-CoA + FAD <=> trans-Hexadec-2-enoyl-CoA + FADH2 (R01279, EC 1.3.8.7). Catalysed by acyl-CoA dehydrogenase: ABD05_14195, ABD05_20580, ABD05_29470, ABD05_33785.
(2) trans-Hexadec-2-enoyl-CoA <=> (S)-3-Hydroxyhexadecanoyl-CoA. (S)-3-Hydroxyhexadecanoyl-CoA <=> trans-Hexadec-2-enoyl-CoA + H2O (R04738, EC 4.2.1.17). Catalysed by enoyl-CoA hydratase: ABD05_08295.
(3) (S)-3-Hydroxyhexadecanoyl-CoA <=> 3-Oxopalmitoyl-CoA. (S)-3-Hydroxyhexadecanoyl-CoA + NAD+ <=> 3-Oxopalmitoyl-CoA + NADH + H+ (R04737, EC 1.1.1.35). Catalysed by 3-hydroxyacyl-CoA dehydrogenase: ABD05_03620, ABD05_04435, ABD05_15725.
(4) 3-Oxopalmitoyl-CoA <=> Tetradecanoyl-CoA + Acetyl-CoA. Tetradecanoyl-CoA + Acetyl-CoA <=> CoA + 3-Oxopalmitoyl-CoA (R03991, EC 2.3.1.16). Catalysed by acetyl-CoA acyltransferase: ABD05_15715, ABD05_27725, ABD05_27755, ABD05_03615.
(5) Tetradecanoyl-CoA <=> trans-Tetradec-2-enoyl-CoA. Tetradecanoyl-CoA + FAD <=> trans-Tetradec-2-enoyl-CoA + FADH2 (R03990, EC 1.3.8.7). Catalysed by acyl-CoA dehydrogenase: ABD05_14195, ABD05_20580, ABD05_29470, ABD05_33785.
(6) trans-Tetradec-2-enoyl-CoA <=> (S)-3-Hydroxytetradecanoyl-CoA. (S)-3-Hydroxytetradecanoyl-CoA <=> trans-Tetradec-2-enoyl-CoA + H2O (R04740, EC 4.2.1.17). Catalysed by enoyl-CoA hydratase: ABD05_08295.
(7) (S)-3-Hydroxytetradecanoyl-CoA <=> 3-Oxotetradecanoyl-CoA. (S)-3-Hydroxytetradecanoyl-CoA + NAD+ <=> 3-Oxotetradecanoyl-CoA + NADH (R04739, EC 1.1.1.35). Catalysed by 3-hydroxyacyl-CoA dehydrogenase: ABD05_03620, ABD05_04435, ABD05_15725.
(8) 3-Oxotetradecanoyl-CoA <=> Lauroyl-CoA + Acetyl-CoA. Lauroyl-CoA + Acetyl-CoA <=> CoA + 3-Oxotetradecanoyl-CoA (R03858, EC 2.3.1.16). Catalysed by acetyl-CoA acyltransferase: ABD05_15715, ABD05_27725, ABD05_27755, ABD05_03615.
(9) Lauroyl-CoA <=> 2-trans-Dodecenoyl-CoA. Lauroyl-CoA + FAD <=> 2-trans-Dodecenoyl-CoA + FADH2 (R03857, EC 1.3.8.7). Catalysed by acyl-CoA dehydrogenase: ABD05_14195, ABD05_20580, ABD05_29470, ABD05_33785.
(10) 2-trans-Dodecenoyl-CoA <=> (S)-3-Hydroxydodecanoyl-CoA. (S)-3-Hydroxydodecanoyl-CoA <=> 2-trans-Dodecenoyl-CoA + H2O (R04170, EC 4.2.1.17). Catalysed by enoyl-CoA hydratase: ABD05_08295.
(11) (S)-3-Hydroxydodecanoyl-CoA <=> 3-Oxododecanoyl-CoA. (S)-3-Hydroxydodecanoyl-CoA + NAD+ <=> 3-Oxododecanoyl-CoA + NADH + H+ (R04741, EC 1.1.1.35). Catalysed by 3-hydroxyacyl-CoA dehydrogenase: ABD05_03620, ABD05_04435, ABD05_15725.
(12) 3-Oxododecanoyl-CoA <=> Decanoyl-CoA + Acetyl-CoA. Decanoyl-CoA + Acetyl-CoA <=> CoA + 3-Oxododecanoyl-CoA (R04742, EC 2.3.1.16). Catalysed by acetyl-CoA acyltransferase: ABD05_15715, ABD05_27725, ABD05_27755, ABD05_03615.
(13) Decanoyl-CoA <=> trans-Dec-2-enoyl-CoA. Decanoyl-CoA + FAD <=> trans-Dec-2-enoyl-CoA + FADH2 (R04754, EC 1.3.8.7). Catalysed by acyl-CoA dehydrogenase: ABD05_14195, ABD05_20580, ABD05_29470, ABD05_33785.
(14) trans-Dec-2-enoyl-CoA <=> (S)-Hydroxydecanoyl-CoA. (S)-Hydroxydecanoyl-CoA <=> trans-Dec-2-enoyl-CoA + H2O (R04744, EC 4.2.1.17). Catalysed by enoyl-CoA hydratase: ABD05_08295.
(15) (S)-Hydroxydecanoyl-CoA <=> 3-Oxodecanoyl-CoA. (S)-Hydroxydecanoyl-CoA + NAD+ <=> 3-Oxodecanoyl-CoA + NADH + H+ (R04743, EC 1.1.1.35). Catalysed by 3-hydroxyacyl-CoA dehydrogenase: ABD05_03620, ABD05_04435, ABD05_15725.
(16) 3-Oxodecanoyl-CoA <=> Octanoyl-CoA + Acetyl-CoA. Octanoyl-CoA + Acetyl-CoA <=> CoA + 3-Oxodecanoyl-CoA (R03778, EC 2.3.1.16). Catalysed by acetyl-CoA acyltransferase: ABD05_15715, ABD05_27725, ABD05_27755, ABD05_03615.
(17) Octanoyl-CoA <=> trans-Oct-2-enoyl-CoA. Octanoyl-CoA + FAD <=> trans-Oct-2-enoyl-CoA + FADH2 (R03777, EC 1.3.8.7). Catalysed by acyl-CoA dehydrogenase: ABD05_14195, ABD05_20580, ABD05_29470, ABD05_33785.
(18) trans-Oct-2-enoyl-CoA <=> (S)-3-Hydroxyoctanoyl-CoA. (S)-3-Hydroxyoctanoyl-CoA <=> trans-Oct-2-enoyl-CoA + H2O (R04746, EC 4.2.1.17). Catalysed by enoyl-CoA hydratase: ABD05_08295.
(19) (S)-3-Hydroxyoctanoyl-CoA <=> 3-Oxooctanoyl-CoA. (S)-3-Hydroxyoctanoyl-CoA + NAD+ <=> 3-Oxooctanoyl-CoA + NADH + H+ (R04745, EC 1.1.1.35). Catalysed by 3-hydroxyacyl-CoA dehydrogenase: ABD05_03620, ABD05_04435, ABD05_15725.
(20) 3-Oxooctanoyl-CoA <=> Hexanoyl-CoA + Acetyl-CoA. Hexanoyl-CoA + Acetyl-CoA <=> CoA + 3-Oxooctanoyl-CoA (R04747, EC 2.3.1.16). Catalysed by acetyl-CoA acyltransferase: ABD05_15715, ABD05_27725, ABD05_27755, ABD05_03615.
(21) Hexanoyl-CoA <=> trans-Hex-2-enoyl-CoA. Hexanoyl-CoA + FAD <=> trans-Hex-2-enoyl-CoA + FADH2 (R04751, EC 1.3.8.7). Catalysed by acyl-CoA dehydrogenase: ABD05_14195, ABD05_20580, ABD05_29470, ABD05_33785.
(22) trans-Hex-2-enoyl-CoA <=> (S)-Hydroxyhexanoyl-CoA. (S)-Hydroxyhexanoyl-CoA <=> trans-Hex-2-enoyl-CoA + H2O (R04749, EC 4.2.1.17). Catalysed by enoyl-CoA hydratase: ABD05_08295.
(23) (S)-Hydroxyhexanoyl-CoA <=> 3-Oxohexanoyl-CoA. (S)-Hydroxyhexanoyl-CoA + NAD+ <=> 3-Oxohexanoyl-CoA + NADH + H+ (R04748, EC 1.1.1.35). Catalysed by 3-hydroxyacyl-CoA dehydrogenase: ABD05_03620, ABD05_04435, ABD05_15725.
(24) 3-Oxohexanoyl-CoA <=> Butanoyl-CoA + Acetyl-CoA. Acetyl-CoA + Butanoyl-CoA <=> CoA + 3-Oxohexanoyl-CoA (R01177, EC 2.3.1.16, 2.3.1.9). Catalysed by acetyl-CoA C-acetyltransferase: ABD05_03895, ABD05_15085, ABD05_15130, ABD05_15715, ABD05_27725, ABD05_27755, ABD05_28520, ABD05_31260, ABD05_34715; acetyl-CoA acyltransferase: ABD05_15715, ABD05_27725, ABD05_27755, ABD05_03615.
(25) Butanoyl-CoA <=> Crotonoyl-CoA. Butanoyl-CoA + FAD <=> FADH2 + Crotonoyl-CoA (R01175, EC 1.3.8.7). Catalysed by acyl-CoA dehydrogenase: ABD05_14195, ABD05_20580, ABD05_29470, ABD05_33785.
(26) Crotonoyl-CoA <=> (S)-3-Hydroxybutanoyl-CoA. (S)-3-Hydroxybutanoyl-CoA <=> Crotonoyl-CoA + H2O (R03026, EC 4.2.1.17). Catalysed by enoyl-CoA hydratase: ABD05_08295.
(27) (S)-3-Hydroxybutanoyl-CoA <=> Acetoacetyl-CoA. (S)-3-Hydroxybutanoyl-CoA + NAD+ <=> Acetoacetyl-CoA + NADH + H+ (R01975, EC 1.1.1.35). Catalysed by 3-hydroxyacyl-CoA dehydrogenase: ABD05_03620, ABD05_04435, ABD05_15725.
(28) Acetoacetyl-CoA <=> Acetyl-CoA. 2 Acetyl-CoA <=> CoA + Acetoacetyl-CoA (R00238, EC 2.3.1.16, 2.3.1.9). Catalysed by acetyl-CoA C-acetyltransferase: ABD05_03895, ABD05_15085, ABD05_15130, ABD05_15715, ABD05_27725, ABD05_27755, ABD05_28520, ABD05_31260, ABD05_34715; acetyl-CoA acyltransferase: ABD05_15715, ABD05_27725, ABD05_27755, ABD05_03615.

[Citrate cycle (TCA cycle, Krebs cycle) (module M00009, complete in this genome)]
(1) Acetyl-CoA + Oxaloacetate <=> Citrate. Citrate + CoA <=> Acetyl-CoA + H2O + Oxaloacetate (R00351, EC 2.3.3.1, 2.3.3.5). Catalysed by citrate synthase: ABD05_02720, gltA (ABD05_16940); 2-methylcitrate synthase: ABD05_22195.
(2) Citrate <=> Isocitrate. Citrate <=> cis-Aconitate + H2O (R01325, EC 4.2.1.3). Catalysed by aconitate hydratase: acnA (ABD05_16995); aconitate hydratase 2 / 2-methylisocitrate dehydratase: ABD05_26465. Then: Isocitrate <=> cis-Aconitate + H2O (R01900, EC 4.2.1.3). Catalysed by aconitate hydratase: acnA; aconitate hydratase 2 / 2-methylisocitrate dehydratase: ABD05_26465. Alternatively: Citrate <=> Isocitrate (R01324, EC 4.2.1.3). Catalysed by aconitate hydratase: acnA; aconitate hydratase 2 / 2-methylisocitrate dehydratase: ABD05_26465.
(3) Isocitrate <=> 2-Oxoglutarate. Isocitrate + NADP+ <=> Oxalosuccinate + NADPH + H+ (R01899, EC 1.1.1.42). Catalysed by isocitrate dehydrogenase: ABD05_02665, ABD05_02670. Then: Oxalosuccinate <=> 2-Oxoglutarate + CO2 (R00268, EC 1.1.1.42). Catalysed by isocitrate dehydrogenase: ABD05_02665, ABD05_02670. Alternatively: Isocitrate + NADP+ <=> 2-Oxoglutarate + CO2 + NADPH + H+ (R00267, EC 1.1.1.42). Catalysed by isocitrate dehydrogenase: ABD05_02665, ABD05_02670.
(4) 2-Oxoglutarate + Enzyme N6-(lipoyl)lysine => [Dihydrolipoyllysine-residue succinyltransferase] S-succinyldihydrolipoyllysine. 2-Oxoglutarate + Thiamin diphosphate <=> 3-Carboxy-1-hydroxypropyl-ThPP + CO2 (R00621, EC 1.2.4.2). Catalysed by 2-oxoglutarate dehydrogenase E1 component: sucA (ABD05_13335). Then: 3-Carboxy-1-hydroxypropyl-ThPP + Enzyme N6-(lipoyl)lysine <=> [Dihydrolipoyllysine-residue succinyltransferase] S-succinyldihydrolipoyllysine + Thiamin diphosphate (R03316, EC 1.2.4.2). Catalysed by 2-oxoglutarate dehydrogenase E1 component: sucA. Alternatively: 2-Oxoglutarate + Enzyme N6-(lipoyl)lysine <=> [Dihydrolipoyllysine-residue succinyltransferase] S-succinyldihydrolipoyllysine + CO2 (R01700, EC 1.2.4.2). Catalysed by 2-oxoglutarate dehydrogenase E1 component: sucA.
(5) [Dihydrolipoyllysine-residue succinyltransferase] S-succinyldihydrolipoyllysine => Succinyl-CoA + Enzyme N6-(dihydrolipoyl)lysine. Succinyl-CoA + Enzyme N6-(dihydrolipoyl)lysine <=> CoA + [Dihydrolipoyllysine-residue succinyltransferase] S-succinyldihydrolipoyllysine (R02570, EC 2.3.1.61). Catalysed by 2-oxoglutarate dehydrogenase E2 component (dihydrolipoamide succinyltransferase): ABD05_13340.
(6) Enzyme N6-(dihydrolipoyl)lysine <=> Enzyme N6-(lipoyl)lysine. Enzyme N6-(dihydrolipoyl)lysine + NAD+ <=> Enzyme N6-(lipoyl)lysine + NADH + H+ (R07618, EC 1.8.1.4). Catalysed by dihydrolipoyl dehydrogenase: ABD05_00590, ABD05_11955, ABD05_13345.
(7) Succinyl-CoA <=> Succinate. ATP + Succinate + CoA <=> ADP + Orthophosphate + Succinyl-CoA (R00405, EC 6.2.1.5). Catalysed by succinyl-CoA synthetase alpha subunit: ABD05_03270; succinyl-CoA synthetase beta subunit: sucC (ABD05_03275). Alternatively: Succinyl-CoA + Acetate <=> Acetyl-CoA + Succinate (R10343, EC 2.8.3.18). Catalysed by succinyl-CoA:acetate CoA-transferase: ABD05_29890.
(8) Succinate <=> Fumarate. Quinone + Succinate <=> Hydroquinone + Fumarate (R02164, EC 1.3.5.1). Catalysed by succinate dehydrogenase flavoprotein subunit: ABD05_16955; succinate dehydrogenase iron-sulfur subunit: sdhB (ABD05_16950); succinate dehydrogenase cytochrome b subunit: ABD05_16965; succinate dehydrogenase membrane anchor subunit: ABD05_16960.
(9) Fumarate <=> (S)-Malate. (S)-Malate <=> Fumarate + H2O (R01082, EC 4.2.1.2). Catalysed by fumarate hydratase, class I: ABD05_00980; fumarate hydratase, class II: ABD05_11060.
(10) (S)-Malate <=> Oxaloacetate. (S)-Malate + NAD+ <=> Oxaloacetate + NADH + H+ (R00342, EC 1.1.1.37). Catalysed by malate dehydrogenase: ABD05_16975. Alternatively: (S)-Malate + Quinone <=> Oxaloacetate + Hydroquinone (R00361, EC 1.1.5.4). Catalysed by malate dehydrogenase (quinone): ABD05_20360.

[Tetrahydrofolate biosynthesis, GTP => THF (module M00126, complete in this genome)]
(1) GTP <=> Formamidopyrimidine nucleoside triphosphate. GTP + H2O <=> Formamidopyrimidine nucleoside triphosphate (R00428, EC 3.5.4.16). Catalysed by GTP cyclohydrolase IA: ABD05_21130; GTP cyclohydrolase IB: ABD05_17245.
(2) Formamidopyrimidine nucleoside triphosphate <=> 2,5-Diaminopyrimidine nucleoside triphosphate. Formamidopyrimidine nucleoside triphosphate + H2O <=> 2,5-Diaminopyrimidine nucleoside triphosphate + Formate (R05046, EC 3.5.4.16). Catalysed by GTP cyclohydrolase IA: ABD05_21130; GTP cyclohydrolase IB: ABD05_17245.
(3) 2,5-Diaminopyrimidine nucleoside triphosphate <=> 2,5-Diamino-6-(5'-triphosphoryl-3',4'-trihydroxy-2'-oxopentyl)-amino-4-oxopyrimidine (R05048, EC 3.5.4.16). Catalysed by GTP cyclohydrolase IA: ABD05_21130; GTP cyclohydrolase IB: ABD05_17245.
(4) 2,5-Diamino-6-(5'-triphosphoryl-3',4'-trihydroxy-2'-oxopentyl)-amino-4-oxopyrimidine <=> 7,8-Dihydroneopterin 3'-triphosphate. 7,8-Dihydroneopterin 3'-triphosphate + H2O <=> 2,5-Diamino-6-(5'-triphosphoryl-3',4'-trihydroxy-2'-oxopentyl)-amino-4-oxopyrimidine (R04639, EC 3.5.4.16). Catalysed by GTP cyclohydrolase IA: ABD05_21130; GTP cyclohydrolase IB: ABD05_17245.
(5) 7,8-Dihydroneopterin 3'-triphosphate <=> Dihydroneopterin phosphate. 7,8-Dihydroneopterin 3'-triphosphate + H2O <=> Dihydroneopterin phosphate + Diphosphate (R04638, EC 3.6.1.67). Catalysed by dihydroneopterin triphosphate diphosphatase: ABD05_03640.
(6) Dihydroneopterin phosphate <=> 7,8-Dihydroneopterin. Reaction R04621. No gene is listed for this step.
- Alternative to steps 5-6: 7,8-Dihydroneopterin 3'-triphosphate <=> 7,8-Dihydroneopterin. 7,8-Dihydroneopterin 3'-triphosphate + 3 H2O <=> 7,8-Dihydroneopterin + 3 Orthophosphate (R04620, EC 3.1.3.1). Catalysed by alkaline phosphatase: ABD05_19885, ABD05_19890.
(7) 7,8-Dihydroneopterin <=> 6-(Hydroxymethyl)-7,8-dihydropterin. 7,8-Dihydroneopterin <=> Glycolaldehyde + 6-(Hydroxymethyl)-7,8-dihydropterin (R03504, EC 4.1.2.25). Catalysed by 7,8-dihydroneopterin aldolase/epimerase/oxygenase: ABD05_04930, ABD05_23720.
(8) 6-(Hydroxymethyl)-7,8-dihydropterin <=> 6-Hydroxymethyl-7,8-dihydropterin diphosphate. ATP + 6-(Hydroxymethyl)-7,8-dihydropterin <=> AMP + 6-Hydroxymethyl-7,8-dihydropterin diphosphate (R03503, EC 2.7.6.3). Catalysed by 2-amino-4-hydroxy-6-hydroxymethyldihydropteridine diphosphokinase: ABD05_09350.
(9) From the product of step 7: 6-(Hydroxymethyl)-7,8-dihydropterin <=> Dihydropteroate. 6-(Hydroxymethyl)-7,8-dihydropterin + 4-Aminobenzoate <=> Dihydropteroate + H2O (R03066, EC 2.5.1.15). Catalysed by dihydropteroate synthase: ABD05_12220.
(10) From the product of step 8: 6-Hydroxymethyl-7,8-dihydropterin diphosphate <=> Dihydropteroate. 6-Hydroxymethyl-7,8-dihydropterin diphosphate + 4-Aminobenzoate <=> Diphosphate + Dihydropteroate (R03067, EC 2.5.1.15). Catalysed by dihydropteroate synthase: ABD05_12220.
(11) Dihydropteroate <=> Dihydrofolate. ATP + Dihydropteroate + L-Glutamate <=> ADP + Orthophosphate + Dihydrofolate (R02237, EC 6.3.2.12, 6.3.2.17). Catalysed by dihydrofolate synthase / folylpolyglutamate synthase: ABD05_16815.
(12) Dihydrofolate <=> Tetrahydrofolate. Tetrahydrofolate + NAD+ <=> Dihydrofolate + NADH + H+ (R00936, EC 1.5.1.3). Catalysed by dihydrofolate reductase: ABD05_11025. Alternatively: Tetrahydrofolate + NADP+ <=> Dihydrofolate + NADPH + H+ (R00939, EC 1.5.1.3). Catalysed by dihydrofolate reductase: ABD05_11025.

[De novo purine biosynthesis, PRPP + glutamine => IMP (module M00048, complete in this genome)]
(1) 5-Phospho-alpha-D-ribose 1-diphosphate + L-Glutamine <=> 5-Phosphoribosylamine. 5-Phosphoribosylamine + Diphosphate + L-Glutamate <=> L-Glutamine + 5-Phospho-alpha-D-ribose 1-diphosphate + H2O (R01072, EC 2.4.2.14). Catalysed by amidophosphoribosyltransferase: ABD05_16800.
(2) 5-Phosphoribosylamine <=> 5'-Phosphoribosylglycinamide. ATP + 5-Phosphoribosylamine + Glycine <=> ADP + Orthophosphate + 5'-Phosphoribosylglycinamide (R04144, EC 6.3.4.13). Catalysed by phosphoribosylamine---glycine ligase: ABD05_01510.
(3) 5'-Phosphoribosylglycinamide <=> 5'-Phosphoribosyl-N-formylglycinamide. 10-Formyltetrahydrofolate + 5'-Phosphoribosylglycinamide <=> Tetrahydrofolate + 5'-Phosphoribosyl-N-formylglycinamide (R04325, EC 2.1.2.2). Catalysed by phosphoribosylglycinamide formyltransferase 1: ABD05_02600. Alternatively: Formate + ATP + 5'-Phosphoribosylglycinamide <=> ADP + Orthophosphate + 5'-Phosphoribosyl-N-formylglycinamide (R06974, EC 6.3.1.21). Catalysed by phosphoribosylglycinamide formyltransferase 2: ABD05_01640.
(4) 5'-Phosphoribosyl-N-formylglycinamide <=> 2-(Formamido)-N1-(5'-phosphoribosyl)acetamidine. ATP + 5'-Phosphoribosyl-N-formylglycinamide + L-Glutamine + H2O <=> ADP + Orthophosphate + 2-(Formamido)-N1-(5'-phosphoribosyl)acetamidine + L-Glutamate (R04463, EC 6.3.5.3). Catalysed by phosphoribosylformylglycinamidine synthase: ABD05_15765.
(5) 2-(Formamido)-N1-(5'-phosphoribosyl)acetamidine <=> Aminoimidazole ribotide. ATP + 2-(Formamido)-N1-(5'-phosphoribosyl)acetamidine <=> ADP + Orthophosphate + Aminoimidazole ribotide (R04208, EC 6.3.3.1). Catalysed by phosphoribosylformylglycinamidine cyclo-ligase: ABD05_09370.
(6) Aminoimidazole ribotide <=> 5-Carboxyamino-1-(5-phospho-D-ribosyl)imidazole. ATP + Aminoimidazole ribotide + HCO3- <=> ADP + Orthophosphate + 5-Carboxyamino-1-(5-phospho-D-ribosyl)imidazole (R07404, EC 6.3.4.18). Catalysed by 5-(carboxyamino)imidazole ribonucleotide synthase: ABD05_03165.
(7) 5-Carboxyamino-1-(5-phospho-D-ribosyl)imidazole <=> 1-(5-Phospho-D-ribosyl)-5-amino-4-imidazolecarboxylate (R07405, EC 5.4.99.18). Catalysed by 5-(carboxyamino)imidazole ribonucleotide mutase: ABD05_03170.
(8) 1-(5-Phospho-D-ribosyl)-5-amino-4-imidazolecarboxylate <=> 1-(5'-Phosphoribosyl)-5-amino-4-(N-succinocarboxamide)-imidazole. ATP + 1-(5-Phospho-D-ribosyl)-5-amino-4-imidazolecarboxylate + L-Aspartate <=> ADP + Orthophosphate + 1-(5'-Phosphoribosyl)-5-amino-4-(N-succinocarboxamide)-imidazole (R04591, EC 6.3.2.6). Catalysed by phosphoribosylaminoimidazole-succinocarboxamide synthase: ABD05_03175.
(9) 1-(5'-Phosphoribosyl)-5-amino-4-(N-succinocarboxamide)-imidazole <=> 1-(5'-Phosphoribosyl)-5-amino-4-imidazolecarboxamide. 1-(5'-Phosphoribosyl)-5-amino-4-(N-succinocarboxamide)-imidazole <=> Fumarate + 1-(5'-Phosphoribosyl)-5-amino-4-imidazolecarboxamide (R04559, EC 4.3.2.2). Catalysed by adenylosuccinate lyase: ABD05_08900.
(10) 1-(5'-Phosphoribosyl)-5-amino-4-imidazolecarboxamide <=> 1-(5'-Phosphoribosyl)-5-formamido-4-imidazolecarboxamide. 10-Formyltetrahydrofolate + 1-(5'-Phosphoribosyl)-5-amino-4-imidazolecarboxamide <=> Tetrahydrofolate + 1-(5'-Phosphoribosyl)-5-formamido-4-imidazolecarboxamide (R04560, EC 2.1.2.3). Catalysed by phosphoribosylaminoimidazolecarboxamide formyltransferase / IMP cyclohydrolase: purH (ABD05_09030).
(11) 1-(5'-Phosphoribosyl)-5-formamido-4-imidazolecarboxamide <=> IMP. IMP + H2O <=> 1-(5'-Phosphoribosyl)-5-formamido-4-imidazolecarboxamide (R01127, EC 3.5.4.10). Catalysed by phosphoribosylaminoimidazolecarboxamide formyltransferase / IMP cyclohydrolase: purH.

[Pentose phosphate pathway (Pentose phosphate cycle) (module M00004, complete in this genome)]
(1) beta-D-Glucose 6-phosphate <=> D-Glucono-1,5-lactone 6-phosphate. beta-D-Glucose 6-phosphate + NADP+ <=> D-Glucono-1,5-lactone 6-phosphate + NADPH + H+ (R02736, EC 1.1.1.363, 1.1.1.49). Catalysed by glucose-6-phosphate 1-dehydrogenase: ABD05_10395, ABD05_22700. Alternatively: beta-D-Glucose 6-phosphate + NAD+ <=> D-Glucono-1,5-lactone 6-phosphate + NADH + H+ (R10907, EC 1.1.1.363). Catalysed by glucose-6-phosphate 1-dehydrogenase: ABD05_10395, ABD05_22700.
(2) D-Glucono-1,5-lactone 6-phosphate <=> 6-Phospho-D-gluconate. D-Glucono-1,5-lactone 6-phosphate + H2O <=> 6-Phospho-D-gluconate (R02035, EC 3.1.1.31). Catalysed by 6-phosphogluconolactonase: ABD05_10390; 6-phosphogluconolactonase: ABD05_00880, ABD05_01655.
(3) 6-Phospho-D-gluconate <=> D-Ribulose 5-phosphate. 6-Phospho-D-gluconate + NADP+ <=> D-Ribulose 5-phosphate + CO2 + NADPH + H+ (R01528, EC 1.1.1.44). Catalysed by 6-phosphogluconate dehydrogenase: ABD05_17095. Alternatively: 6-Phospho-D-gluconate + NAD+ <=> D-Ribulose 5-phosphate + CO2 + NADH + H+ (R10221, EC 1.1.1.343). Catalysed by 6-phosphogluconate dehydrogenase: ABD05_17095.
(4) D-Ribulose 5-phosphate <=> D-Xylulose 5-phosphate (R01529, EC 5.1.3.1). Catalysed by ribulose-phosphate 3-epimerase: ABD05_08255.
(5) From the product of step 3: D-Ribulose 5-phosphate <=> D-Ribose 5-phosphate. D-Ribose 5-phosphate <=> D-Ribulose 5-phosphate (R01056, EC 5.3.1.6). Catalysed by ribose 5-phosphate isomerase A: ABD05_13565.
(6) D-Ribose 5-phosphate + D-Xylulose 5-phosphate <=> Sedoheptulose 7-phosphate + D-Glyceraldehyde 3-phosphate. Sedoheptulose 7-phosphate + D-Glyceraldehyde 3-phosphate <=> D-Ribose 5-phosphate + D-Xylulose 5-phosphate (R01641, EC 2.2.1.1). Catalysed by transketolase: ABD05_08770, ABD05_20930, ABD05_24870, ABD05_24875.
(7) Sedoheptulose 7-phosphate + D-Glyceraldehyde 3-phosphate <=> D-Erythrose 4-phosphate + D-Fructose 6-phosphate (R08575, EC 2.2.1.2). Catalysed by transaldolase: ABD05_01720.
(8) D-Erythrose 4-phosphate + D-Xylulose 5-phosphate <=> D-Fructose 6-phosphate + D-Glyceraldehyde 3-phosphate. D-Fructose 6-phosphate + D-Glyceraldehyde 3-phosphate <=> D-Erythrose 4-phosphate + D-Xylulose 5-phosphate (R01067, EC 2.2.1.1). Catalysed by transketolase: ABD05_08770, ABD05_20930, ABD05_24870, ABD05_24875.
(9) D-Fructose 6-phosphate <=> alpha-D-Glucose 6-phosphate. alpha-D-Glucose 6-phosphate <=> D-Fructose 6-phosphate (R13199, EC 5.3.1.9). Catalysed by glucose-6-phosphate isomerase: ABD05_15780.
(10) alpha-D-Glucose 6-phosphate <=> beta-D-Glucose 6-phosphate (R02739, EC 5.3.1.9). Catalysed by glucose-6-phosphate isomerase: ABD05_15780.

[Valine/isoleucine biosynthesis, pyruvate => valine / 2-oxobutanoate => isoleucine (module M00019, complete in this genome)]
(1) Pyruvate <=> (S)-2-Acetolactate. (S)-2-Acetolactate + CO2 <=> 2 Pyruvate (R00226, EC 2.2.1.6). Catalysed by acetolactate synthase I/II/III large subunit: ABD05_01355, ABD05_06720, ABD05_17695, ABD05_26425, ABD05_33450; acetolactate synthase I/III small subunit: ABD05_01350.
